Pyrimidine catabolism in Enterococcus gallinarum EG2
Subsystem of AGORA 1.03 Enterococcus gallinarum EG2, a genome-scale metabolic model of Enterococcus gallinarum EG2. It holds 17 reactions and 10 genes.

- cytosine + H2O + H+ => Ammonium + uracil in the cytosol. Cytosine Deaminase (EC 3.5.4.1), encoded by g.2381.peg.2704 or g.2381.peg.2090.
- phosphate + Uridine <=> alpha-D-Ribose 1-phosphate + uracil in the cytosol. Pyrimidine-Nucleoside Phosphorylase (Uracil) (EC 2.4.2.2, 2.4.2.3), encoded by g.2381.peg.1283.
- cytosine + alpha-D-Ribose 1-phosphate <=> Cytidine + phosphate in the cytosol. pyrimidine nucleoside phosphorylase cytosine, encoded by g.2381.peg.1283.
- Cytidine + H2O + H+ => Ammonium + Uridine in the cytosol. Cytidine Deaminase (EC 3.5.4.5), encoded by ((g.2381.peg.1536)) or ((g.2381.peg.2850)).
- dCMP + H2O + H+ <=> dUMP + Ammonium in the cytosol. DCMP Deaminase (EC 3.5.4.12), encoded by g.2381.peg.790.
- dUMP + H2O => Deoxyuridine + phosphate in the cytosol. 5-Nucleotidase (dUMP) (EC 3.1.3.5, 3.1.3.89), no gene assigned.
- dCTP + 2 H2O => dUMP + Ammonium + Diphosphate in the cytosol. dCTP aminohydrolase (dUMP-forming), encoded by g.2381.peg.1536.
- Deoxycytidine + H2O + H+ => Deoxyuridine + Ammonium in the cytosol. Deoxycytidine Deaminase (EC 3.5.4.5), encoded by ((g.2381.peg.1536)) or ((g.2381.peg.2850)).
- 5,6-dihydrouracil + H2O => N-carbamoyl-beta-alaninate + H+ in the cytosol. Dihydropyrimidinase (5, 6-Dihydrouracil) (EC 3.5.2.2), encoded by g.2381.peg.869.
- dUTP + H2O => dUMP + H+ + Diphosphate in the cytosol. DUTP Diphosphatase (EC 3.6.1.-, 3.6.1.23, 3.6.1.9), encoded by ((g.2381.peg.2456)) or ((g.2381.peg.414)).
- 5-Methylcytosine + H2O + H+ => Ammonium + Thymine in the cytosol. 5-Methylcytosine aminohydrolase, encoded by g.2381.peg.2704 or g.2381.peg.2090.
- H+ + NADH + Thymine => 5,6-dihydrothymine + NAD+ in the cytosol. 5, 6-Dihydrothymine:NAD+ Oxidoreductase (EC 1.3.1.1), encoded by g.2381.peg.625.
- 5,6-dihydrothymine + H2O => 3-Ureidoisobutyrate + H+ in the cytosol. Dihydropyrimidinase (Dihydrothymine) (EC 3.5.2.2), encoded by g.2381.peg.869.
- H2O + UMP => phosphate + Uridine in the cytosol. 5-Nucleotidase (UMP) (EC 3.1.3.5), no gene assigned.
- CMP + H2O => Cytidine + phosphate in the cytosol. 5-Nucleotidase (CMP) (EC 3.1.3.5, 3.1.3.91), no gene assigned.
- dTMP + H2O => phosphate + Thymidine in the cytosol. 5-Nucleotidase (dTMP) (EC 3.1.3.35, 3.1.3.5, 3.1.3.89), no gene assigned.
- 5,6-dihydrouracil + NAD+ => H+ + NADH + uracil in the cytosol. 5, 6-Dihydrouracil:NAD+ Oxidoreductase, encoded by g.2381.peg.625.